AGORA 1.03 Providencia stuartii ATCC 25827: Valine, leucine, and isoleucine metabolism
Organism: Providencia stuartii ATCC 25827
25 reactions and 23 genes.

- 2 2-methylbutanoyl-CoA(4-) + O2 -> 2 2-methylcrotonoyl-CoA(4-) + 2 H2O in the cytosol. (S)-2-methylbutanoyl-CoA:oxygen 2,3-oxidoreductase (EC 1.3.99.2), encoded by 471874.6.peg.2902 or 471874.6.peg.3675.
- (R)-2,3-Dihydroxy-3-methylbutanoate -> 3-methyl-2-oxobutanoate + H2O in the cytosol. dihydroxy-acid dehydratase (2,3-dihydroxy-3-methylbutanoate) (EC 4.2.1.9), encoded by 471874.6.peg.15.
- 3-Carboxy-3-hydroxy-4-methylpentanoate + CoA + H+ <-> 3-methyl-2-oxobutanoate + Acetyl-CoA + H2O in the cytosol. 3-methyl-2-oxobutanoate synthase, encoded by 471874.6.peg.2534.
- 2-Oxoglutarate + L-valine <-> 3-methyl-2-oxobutanoate + L-glutamate(1-) in the cytosol. Valine Transaminase (EC 2.6.1.42, 2.6.1.6), encoded by 471874.6.peg.14.
- pyruvate + L-valine <-> 3-methyl-2-oxobutanoate + L-alanine in the cytosol. Valine-pyruvate aminotransferase, reversible (EC 2.6.1.66), encoded by 471874.6.peg.3029.
- 2-Oxoglutarate + L-isoleucine <-> 3-methyl-2-oxopentanoate + L-glutamate(1-) in the cytosol. Isoleucine Transaminase (EC 2.6.1.42), encoded by 471874.6.peg.14.
- 2-Oxoglutarate + L-leucine <-> 4-methyl-2-oxopentanoate + L-glutamate(1-) in the cytosol. Leucine Transaminase (EC 2.6.1.42, 2.6.1.6, 2.6.1.67), encoded by 471874.6.peg.14.
- 3-hydroxy-2-methylpropanoate + NAD+ -> 2-methyl-3-oxopropanoate + H+ + NADH in the cytosol. 3 hydroxyisobutyrate dehydrogenase, encoded by 471874.6.peg.2307 or 471874.6.peg.3373.
- 2-methyl-3-oxopropanoate + CoA + NAD+ -> CO2 + NADH + Propanoyl-CoA in the cytosol. methylmalonate-semialdehyde dehydrogenase (EC 1.2.1.27), encoded by 471874.6.peg.2579.
- 3-Carboxy-2-hydroxy-4-methylpentanoate + NAD+ <-> 3-Carboxy-4-methyl-2-oxopentanoate + H+ + NADH in the cytosol. 3-isopropylmalate dehydrogenase (EC 1.1.1.85), encoded by 471874.6.peg.2535.
- 3-Carboxy-2-hydroxy-4-methylpentanoate <-> 2-Isopropylmaleate + H2O in the cytosol. 3-isopropylmalate dehydratase (EC 4.2.1.33), encoded by 471874.6.peg.2536 and 471874.6.peg.2537.
- 2-Isopropylmaleate + H2O <-> 3-Carboxy-3-hydroxy-4-methylpentanoate in the cytosol. 2-isopropylmalate hydratase (EC 4.2.1.33), encoded by 471874.6.peg.2536 and 471874.6.peg.2537.
- (R)-2,3-Dihydroxy-3-methylbutanoate + NADP+ <-> (S)-2-Acetolactate + H+ + NADPH in the cytosol. ketol-acid reductoisomerase (2,3-dihydroxy-3-methylbutanoate) (EC 1.1.1.383, 1.1.1.86), encoded by 471874.6.peg.18.
- (S)-2-Acetolactate + Thiamine diphosphate <-> Hydroxy ethyl Thiamin diphosphate + pyruvate in the cytosol. 2-Acetolactate pyruvate-lyase (carboxylating) (EC 2.2.1.6), encoded by (471874.6.peg.12 and 471874.6.peg.13) or (471874.6.peg.2530 and 471874.6.peg.2531) or (471874.6.peg.3276 and 471874.6.peg.3277).
- 2-Oxobutanoate + Hydroxy ethyl Thiamin diphosphate <-> (S)-2-Aceto-2-hydroxybutanoate + Thiamine diphosphate in the cytosol. (S)-2-Aceto-2-hydroxybutanoate pyruvate-lyase (carboxylating), encoded by (471874.6.peg.12 and 471874.6.peg.13) or (471874.6.peg.2530 and 471874.6.peg.2531) or (471874.6.peg.3276 and 471874.6.peg.3277).
- (S)-2-Aceto-2-hydroxybutanoate <-> (R)-3-Hydroxy-3-methyl-2-oxopentanoate in the cytosol. (S)-2-Aceto-2-hydroxybutanoate isomerase, encoded by 471874.6.peg.18.
- (R)-2,3-Dihydroxy-3-methylpentanoate + NADP+ <-> (R)-3-Hydroxy-3-methyl-2-oxopentanoate + H+ + NADPH in the cytosol. (R)-2,3-Dihydroxy-3-methylpentanoate:NADP+ oxidoreductase, encoded by 471874.6.peg.18.
- (S)-2-Aceto-2-hydroxybutanoate + H+ + NADPH <-> (R)-2,3-Dihydroxy-3-methylpentanoate + NADP+ in the cytosol. ketol-acid reductoisomerase (2-Acetolactate) (EC 1.1.1.86), encoded by 471874.6.peg.18.
- (R)-2,3-Dihydroxy-3-methylpentanoate -> 3-methyl-2-oxopentanoate + H2O in the cytosol. Dihydroxy-acid dehydratase (2,3-dihydroxy-3-methylpentanoate) (EC 4.2.1.9), encoded by 471874.6.peg.15.
- H+ + pyruvate + Thiamine diphosphate -> CO2 + Hydroxy ethyl Thiamin diphosphate in the cytosol. pyruvatethiamin diphosphate acetaldehydetransferase, encoded by (471874.6.peg.12 and 471874.6.peg.13) or (471874.6.peg.2530 and 471874.6.peg.2531) or (471874.6.peg.3276 and 471874.6.peg.3277).
- S-Acetyldihydrolipoamide + Thiamine diphosphate -> Hydroxy ethyl Thiamin diphosphate + lipoamide in the cytosol. Lipoamide synthase, encoded by 471874.6.peg.2499.
- (S)-2-Acetolactate <-> 2-Oxo-3-hydroxyisovalerate in the cytosol. (S)-2-Acetolactate isomerase, encoded by 471874.6.peg.18.
- (R)-2,3-Dihydroxy-3-methylbutanoate + NADP+ <-> 2-Oxo-3-hydroxyisovalerate + H+ + NADPH in the cytosol. ketol-acid reductoisomerase (2,3-dihydroxy-3-methylbutanoate), encoded by 471874.6.peg.18.
- 2-methylacetoacetyl-CoA(4-) + CoA -> Acetyl-CoA + Propanoyl-CoA in the cytosol. 2-Methylacetyl-CoA thiolase (EC 2.3.1.16, 2.3.1.9), encoded by 471874.6.peg.2308 or 471874.6.peg.2953 or 471874.6.peg.3372.
- CoA + 3-oxopropanoate + NAD+ -> Acetyl-CoA + CO2 + NADH in the cytosol. methylmalonate-semialdehyde dehydrogenase (malonic semialdehyde) (EC 1.2.1, 1.2.1.18, 1.2.1.27), encoded by 471874.6.peg.2579.